AGORA2 Staphylococcus aureus subsp aureus CM05: Glycine, serine, alanine, and threonine metabolism
Organism: Staphylococcus aureus subsp aureus CM05
22 reactions and 23 genes.

1. aspartate kinase, irreversible (ASPKi)
   L-aspartate + ATP -> 4-Phospho-L-aspartate + ADP  (cytosol)
   Genes: 1134842.3.1766.peg or 1134842.3.593.peg

2. aspartate-semialdehyde dehydrogenase (ASAD), EC 1.2.1.11
   L-Aspartate 4-semialdehyde + NADP+ + phosphate <-> 4-Phospho-L-aspartate + H+ + NADPH  (cytosol)
   Genes: 1134842.3.1765_2.peg
   MetaNetX MNXR832

3. choline dehydrogenase (CHOLD), EC 1.1.1.-, 1.1.1.1
   Choline + NAD+ -> betaine aldehyde + H+ + NADH  (cytosol)
   Genes: HMPREF1384_RS08330
   Rhea 33054; KEGG R08557; MetaNetX MNXR96697

4. betaine-aldehyde dehydrogenase (BETALDHx), EC 1.2.1.8
   betaine aldehyde + H2O + NAD+ -> glycine betaine + 2 H+ + NADH  (cytosol)
   Genes: HMPREF1384_RS08325
   Rhea 15308; KEGG R02565; MetaNetX MNXR96237

5. betaine-aldehyde dehydrogenase (BETALDHy), EC 1.2.1.8
   betaine aldehyde + H2O + NADP+ -> glycine betaine + 2 H+ + NADPH  (cytosol)
   Genes: HMPREF1384_RS08325
   Rhea 30070; KEGG R02566; MetaNetX MNXR96238

6. glycerate dehydrogenase (GLYD), EC 1.1.1.29
   H+ + 3-hydroxypyruvate + NADH <-> D-glycerate + NAD+  (cytosol)
   Genes: HMPREF1384_RS11480 or HMPREF1384_RS04565
   MetaNetX MNXR2769

7. Glycerate dehydrogenase (NADP) (GLYDy), EC 1.1.1.79, 1.1.1.81
   H+ + 3-hydroxypyruvate + NADPH <-> D-glycerate + NADP+  (cytosol)
   Genes: HMPREF1384_RS11480 or HMPREF1384_RS04565
   MetaNetX MNXR3016

8. homoserine dehydrogenase (NADH) (HSDx), EC 1.1.1.3
   L-homoserine + NAD+ <-> L-Aspartate 4-semialdehyde + H+ + NADH  (cytosol)
   Genes: 1134842.3.592.peg
   MetaNetX MNXR3044

9. homoserine dehydrogenase (NADPH) (HSDy), EC 1.1.1.3
   L-homoserine + NADP+ <-> L-Aspartate 4-semialdehyde + H+ + NADPH  (cytosol)
   Genes: 1134842.3.592.peg
   MetaNetX MNXR3045

10. homoserine kinase (HSK), EC 2.7.1.39
   ATP + L-homoserine -> ADP + H+ + O-phosphonato-L-homoserine(2-)  (cytosol)
   Genes: 1134842.3.590_6.peg
   Rhea 13988; KEGG R01771; MetaNetX MNXR100737

11. Threonine Synthase (THRS), EC 4.2.3.1
   H2O + O-phosphonato-L-homoserine(2-) -> phosphate + L-threonine  (cytosol)
   Genes: 1134842.3.591.peg
   KEGG R01466; MetaNetX MNXR104846

12. Threonine aldolase (THRAi)
   L-threonine -> Acetaldehyde + Glycine  (cytosol)
   Genes: 1134842.3.604.peg

13. glycine-cleavage complex (GCCa), EC 1.4.4.2
   Glycine + H+ + Lipoylprotein -> S-Aminomethyldihydrolipoylprotein + CO2  (cytosol)
   Genes: HMPREF1384_RS08075 or HMPREF1384_RS08070
   MetaNetX MNXR55549

14. glycine cleavage complex (GCCb), EC 2.1.2.10
   S-Aminomethyldihydrolipoylprotein + 5,6,7,8-Tetrahydrofolate -> Dihydrolipolprotein + 5,10-Methylenetetrahydrofolate + Ammonium  (cytosol)
   Genes: HMPREF1384_RS17470 and HMPREF1384_RS08065
   MetaNetX MNXR82977

15. glycine-cleavage complex (GCCc), EC 1.8.1.4
   Dihydrolipolprotein + NAD+ -> H+ + Lipoylprotein + NADH  (cytosol)
   Genes: (unknown gene and HMPREF1384_RS17470) or (HMPREF1384_RS17470 and HMPREF1384_RS08075 and HMPREF1384_RS08070)
   MetaNetX MNXR2572

16. Glycine Hydroxymethyltransferase, Reversible (GHMT2r), EC 2.1.2.1
   L-serine + 5,6,7,8-Tetrahydrofolate <-> Glycine + H2O + 5,10-Methylenetetrahydrofolate  (cytosol)
   Genes: 1134842.3.1527.peg
   Rhea 15484; KEGG R00945; MetaNetX MNXR100142

17. glycine C-acetyltransferase irreversible (GLYATi)
   Acetyl-CoA + Glycine -> L-2-amino-3-oxobutanoic acid + CoA  (cytosol)
   Genes: 1134842.3.2237_4.peg

18. L-threonine dehydrogenase (THRD), EC 1.1.1.103
   NAD+ + L-threonine -> L-2-amino-3-oxobutanoic acid + H+ + NADH  (cytosol)
   Genes: 1134842.3.2240.peg
   MetaNetX MNXR69968

19. L-Threonine Deaminase (THRD_L), EC 4.3.1.19
   L-threonine -> 2-Oxobutanoate + Ammonium  (cytosol)
   Genes: 1134842.3.1026_3.peg or 1134842.3.1815_2.peg
   KEGG R00996; MetaNetX MNXR104714

20. 3-Phospho-D-glycerateNAD+ 2-oxidoreductase (PGCDr), EC 1.1.1.95
   3-Phospho-D-glycerate + NAD+ <-> 3-phosphonatooxypyruvate(3-) + H+ + NADH  (cytosol)
   Genes: 1134842.3.2126.peg
   MetaNetX MNXR4184

21. Phosphoserine Transaminase (PSERT), EC 2.6.1.52
   3-phosphonatooxypyruvate(3-) + L-glutamate -> 2-Oxoglutarate + O-Phospho-L-serine  (cytosol)
   Genes: 1134842.3.2125_3.peg
   Rhea 14332; KEGG R04173; MetaNetX MNXR103225

22. Phosphoserine Phosphatase (L-Serine) (PSP_L), EC 3.1.3.3
   H2O + O-Phospho-L-serine -> phosphate + L-serine  (cytosol)
   Genes: 1134842.3.2127_4.peg
   Rhea 21211; KEGG R00582; MetaNetX MNXR103260

Genes: 1134842.3.1765_2.peg, 1134842.3.1766.peg, 1134842.3.593.peg, HMPREF1384_RS08325, HMPREF1384_RS08330, HMPREF1384_RS08075, HMPREF1384_RS08070, HMPREF1384_RS17470, HMPREF1384_RS08065, 1134842.3.1527.peg, 1134842.3.2237_4.peg, HMPREF1384_RS11480, HMPREF1384_RS04565, 1134842.3.592.peg, 1134842.3.590_6.peg, 1134842.3.2126.peg, 1134842.3.2125_3.peg, 1134842.3.2127_4.peg, 1134842.3.604.peg, 1134842.3.2240.peg, 1134842.3.1026_3.peg, 1134842.3.1815_2.peg, 1134842.3.591.peg